AGORA 1.03 Rothia mucilaginosa DY-18: Purine synthesis
Organism: Rothia mucilaginosa DY-18
11 reactions and 12 genes.

1. adenylsuccinate lyase (ADSL1r), EC 4.3.2.2
   N6-(1,2-Dicarboxyethyl)-AMP ⇌ AMP + Fumarate  (cytosol)
   Genes: 680646.3.peg.182

2. adenylosuccinate lyase (ADSL2r), EC 4.3.2.2
   (S)-2-[5-Amino-1-(5-phospho-D-ribosyl)imidazole-4-carboxamido]succinate ⇌ 5-Amino-1-(5-Phospho-D-ribosyl)imidazole-4-carboxamide + Fumarate  (cytosol)
   Genes: 680646.3.peg.182

3. Phosphoribosylaminoimidazolecarboxamide Formyltransferase (AICART), EC 2.1.2.3
   10-Formyltetrahydrofolate + 5-Amino-1-(5-Phospho-D-ribosyl)imidazole-4-carboxamide ⇌ 5-Formamido-1-(5-phospho-D-ribosyl)imidazole-4-carboxamide + 5,6,7,8-Tetrahydrofolate  (cytosol)
   Genes: 680646.3.peg.1432

4. IMP Cyclohydrolase (IMPC), EC 2.1.2.3, 3.5.4.10
   H2O + IMP ⇌ 5-Formamido-1-(5-phospho-D-ribosyl)imidazole-4-carboxamide  (cytosol)
   Genes: 680646.3.peg.1432

5. Glutamine Phosphoribosyldiphosphate Amidotransferase (GLUPRT), EC 2.4.2.14
   L-glutamine + H2O + 5-Phospho-alpha-D-ribose 1-diphosphate → L-glutamate(1-) + Diphosphate + 5-Phospho-beta-D-ribosylamine  (cytosol)
   Genes: 680646.3.peg.252

6. phosphoribosylglycinamide synthetase (PRAGS)
   ATP + Glycine + 5-Phospho-beta-D-ribosylamine → ADP + N1-(5-Phospho-D-ribosyl)glycinamide + H+ + phosphate  (cytosol)
   Genes: 680646.3.peg.256

7. phosphoribosylglycinamide formyltransferase, irreversible (GARFTi)
   10-Formyltetrahydrofolate + N1-(5-Phospho-D-ribosyl)glycinamide → N2-Formyl-N1-(5-phospho-D-ribosyl)glycinamide + H+ + 5,6,7,8-Tetrahydrofolate  (cytosol)
   Genes: 680646.3.peg.1433

8. Phosphoribosylformylglycinamidine Synthase (PRFGS), EC 6.3.5.3
   ATP + N2-Formyl-N1-(5-phospho-D-ribosyl)glycinamide + L-glutamine + H2O → ADP + 2-(Formamido)-N1-(5-phospho-D-ribosyl)acetamidine + L-glutamate(1-) + H+ + phosphate  (cytosol)
   Genes: 680646.3.peg.1536 or 680646.3.peg.1537 or 680646.3.peg.1538

9. phosphoribosylaminoimidazole synthase (PRAIS), EC 6.3.3.1
   ATP + 2-(Formamido)-N1-(5-phospho-D-ribosyl)acetamidine → ADP + 5-amino-1-(5-phospho-D-ribosyl)imidazole + 2 H+ + phosphate  (cytosol)
   Genes: 680646.3.peg.251

10. Phosphoribosylaminoimidazole carboxylase (AIRC4)
   5-amino-1-(5-phospho-D-ribosyl)imidazole + ATP + Bicarbonate → 5-amino-1-(5-phospho-D-ribosyl)imidazole-4-carboxylate + ADP + H+ + phosphate  (cytosol)
   Genes: 680646.3.peg.1394 or 680646.3.peg.1395

11. phosphoribosylaminoimidazolesuccinocarboxamide synthase (PRASCSi), EC 6.3.2.6
   5-amino-1-(5-phospho-D-ribosyl)imidazole-4-carboxylate + L-aspartate(1-) + ATP → (S)-2-[5-Amino-1-(5-phospho-D-ribosyl)imidazole-4-carboxamido]succinate + ADP + H+ + phosphate  (cytosol)
   Genes: 680646.3.peg.257

Genes: 680646.3.peg.182, 680646.3.peg.1432, 680646.3.peg.1394, 680646.3.peg.1395, 680646.3.peg.1433, 680646.3.peg.252, 680646.3.peg.256, 680646.3.peg.251, 680646.3.peg.257, 680646.3.peg.1536, 680646.3.peg.1537, 680646.3.peg.1538